One subsystem of 82135.84 (emmamglass/bacterialvaginosis_interactions), a genome-scale metabolic model of Fannyhessea vaginae: 3 reactions and 4 genes.
The model file names no subsystems; reactions are grouped by the subsystem or pathway that their identifiers have in BiGG, VMH, KEGG or MetaCyc, so a group may be only a fragment of its pathway.
The model names genes by KEGG entries, such as mpy:Mpsy_0445. These are probably homologs, not this organism's own genes.

- R-S-Cysteinylglycine + H2O <-> R-S-Alanine + Glycine in the cytosol. Cytosol Aminopeptidase (EC 3.4.11.1, 3.4.11.2, 3.4.11.23), encoded by mpy:Mpsy_0445 or aur:HMPREF9243_0893 or lor:AYI71_04870.
- Cys-Gly + H2O <-> Glycine + L-Cysteine in the cytosol. L-cysteinylglycine dipeptidase (EC 3.4.11.1, 3.4.11.2, 3.4.11.23), encoded by mpy:Mpsy_0445 or aur:HMPREF9243_0893 or lor:AYI71_04870.
- Cadaverine + S-Adenosylmethioninamine <-> Aminopropylcadaverine + H+ + 5-Methylthioadenosine in the cytosol. S-adenosylmethioninamine:cadaverine 3-aminopropyltransferase (EC 2.5.1.16), encoded by pcat:Pcatena_13320.

Subsystem: Glutathione metabolism